Tropane, piperidine and pyridine alkaloid biosynthesis in Chlamydia trachomatis L1/1322/p2
Subsystem of Path2Models BMID000000142768, a genome-scale metabolic model of Chlamydia trachomatis L1/1322/p2. It holds 1 reaction and 1 gene.
The model assigns no subsystems; reactions are grouped by the KEGG pathway of their KEGG reaction, so a group may be only a fragment of its pathway. Arrows are two-way because the pipeline did not curate directions.

reaction | equation | compartment | EC | gene rule | PMID
MNXR32168_i: L-Phenylalanine:2-oxoglutarate aminotransferase | 2-oxoglutarate + L-phenylalanine ⇌ keto-phenylpyruvate + L-glutamate | intracellular | 2.6.1.1, 2.6.1.24, 2.6.1.42, 2.6.1.5, 2.6.1.57, 2.6.1.58, 2.6.1.60, 2.6.1.7, 2.6.1.9 | MetaCyc_GJU4_672_MONOMER | -